Pentose phosphate pathway in Saccharomyces cerevisiae S288C
Subsystem of iND750 (opencobra/m_model_collection), a genome-scale metabolic model of Saccharomyces cerevisiae S288C. It holds 12 reactions and 17 genes.
The model file names no subsystems; reactions are grouped by the subsystem or pathway that their identifiers have in BiGG, VMH, KEGG or MetaCyc, so a group may be only a fragment of its pathway.

reaction | equation | compartment | EC | gene rule | PMID
G6PDH2: glucose 6-phosphate dehydrogenase | D-Glucose 6-phosphate + NADP+ -> NADPH + H+ + 6-phospho-D-glucono-1,5-lactone | cytosol | - | ZWF1 | -
PGL: 6-phosphogluconolactonase | H2O + 6-phospho-D-glucono-1,5-lactone -> H+ + 6-Phospho-D-gluconate | cytosol | 3.1.1.31 | YCR073W-A or SOL1 or SOL4 or SOL3 | -
GND: phosphogluconate dehydrogenase | NADP+ + 6-Phospho-D-gluconate -> CO2 + NADPH + D-Ribulose 5-phosphate | cytosol | 1.1.1.351, 1.1.1.44 | GND2 or GND1 | -
RPE: ribulose 5-phosphate 3-epimerase | D-Ribulose 5-phosphate <-> D-Xylulose 5-phosphate | cytosol | 5.1.3.1 | RPE1 | -
TKT1: transketolase | alpha-D-Ribose 5-phosphate + D-Xylulose 5-phosphate <-> Glyceraldehyde 3-phosphate + Sedoheptulose 7-phosphate | cytosol | 2.2.1.1 | TKL2 or TKL1 | -
TALA: transaldolase | Glyceraldehyde 3-phosphate + Sedoheptulose 7-phosphate <-> D-Erythrose 4-phosphate + D-Fructose 6-phosphate | cytosol | 2.2.1.2 | TAL1 or NQM1 | -
FBA3: Sedoheptulose 1,7-bisphosphate D-glyceraldehyde-3-phosphate-lyase | Sedoheptulose 1,7-bisphosphate <-> D-Erythrose 4-phosphate + Dihydroxyacetone phosphate | cytosol | 4.1.2, 4.1.2.13 | FBA1 | -
TKT2: transketolase | D-Erythrose 4-phosphate + D-Xylulose 5-phosphate <-> D-Fructose 6-phosphate + Glyceraldehyde 3-phosphate | cytosol | 2.2.1.1 | TKL1 or TKL2 | -
PFK_3: phosphofructokinase (s7p) | ATP + Sedoheptulose 7-phosphate -> Sedoheptulose 1,7-bisphosphate + H+ + ADP | cytosol | 2.7.1, 2.7.1.11 | PFK2 and PFK1 | -
RPI: ribose-5-phosphate isomerase | alpha-D-Ribose 5-phosphate <-> D-Ribulose 5-phosphate | cytosol | 5.3.1.6 | RKI1 | -
G6PDH2er: glucose 6-phosphate dehydrogenase, endoplasmic reticulum | D-Glucose 6-phosphate + NADP+ -> H+ + NADPH + 6-phospho-D-glucono-1,5-lactone | endoplasmicReticulum | 1.1.1.363, 1.1.1.49 | - | -
G6PI: Glucose-6-phosphate isomerase | D-Glucose 6-phosphate <-> beta-D-glucose 6-phosphate | cytosol | 5.1.3.15, 5.3.1.9 | PGI1 | -

Genes: FBA1, ZWF1, PGI1, GND2, GND1, PFK2, PFK1, YCR073W-A, SOL1, SOL4, SOL3, RPE1, RKI1, TAL1, NQM1, TKL2, TKL1